MetaCyc:UDP-N-acetyl-D-glucosamine biosynthesis II in an organism or community that the file does not name
Subsystem of Model Exported from COBRA Toolbox (emilpaulitz/PCM), a genome-scale metabolic model of an organism or community that the file does not name. It holds 4 reactions and 8 genes.

reaction | equation | compartment | EC | gene rule | PMID
alpha-D-Glucose 6-phosphate ketol-isomerase | alpha-D-Glucose 6-phosphate <-> D-Fructose 6-phosphate | chloroplast | 5.3.1.9 | LOC102585856 or lcl_NW_006238928.1_prot_XP_006338083.1_198 | -
L-glutamine:D-fructose-6-phosphate isomerase (deaminating); | Glutamine + D-Fructose 6-phosphate <-> Glutamate + H+, proton + D-Glucosamine 6-phosphate | chloroplast | 2.6.1.16 | Potri.019G054500 | -
UTP:N-acetyl-alpha-D-glucosamine-1-phosphate uridylyltransferase | Uridine triphosphate + H+, proton + N-Acetyl-alpha-D-glucosamine 1-phosphate -> Diphosphate, Pyrophosphate + UDP-N-acetyl-alpha-D-glucosamine | chloroplast | 2.7.7.23 | Potri.001G159700 or Potri.003G074700 or Potri.002G077400 or Potri.005G183200 | -
N-acetyl-D-glucosamine 1-phosphate 1,6-phosphomutase | N-Acetyl-D-glucosamine 6-phosphate <-> N-Acetyl-alpha-D-glucosamine 1-phosphate | chloroplast | 5.4.2.3 | Potri.001G146900 | -